Vitamin B6 metabolism in an organism or community that the file does not name
Subsystem of 2014_11_19_rxnset (marichards/methanococcus), a genome-scale metabolic model of an organism or community that the file does not name. It holds 3 reactions and 3 genes.
The model file names no subsystems; reactions are grouped by the subsystem or pathway that their identifiers have in BiGG, VMH, KEGG or MetaCyc, so a group may be only a fragment of its pathway.

1. O-Phospho-4-hydroxy-L-threonine phospho-lyase (adding water), EC 4.2.3.1
   H2O + 4-Phosphonooxy-threonine => H + Phosphate + 4-Hydroxy-L-threonine  (cytosol)
   Genes: mmp0135
   KEGG R05086

2. rxn05144
   L-Glutamine + Glyceraldehyde3-phosphate + D-Ribulose5-phosphate => 2 H + 3 H2O + Phosphate + L-Glutamate + Pyridoxal_phosphate  (cytosol)
   Genes: mmp0103 or mmp1656

3. rxn05116
   H + 2-Amino-3-oxo-4-phosphonooxybutyrate => CO2 + 3-Amino-2-oxopropyl_phosphate  (cytosol)
   KEGG R07406